Ribosome - Staphylococcus aureus subsp. aureus ST228/10497 (MRSA)
KEGG pathway sauj03010
Organism: Staphylococcus aureus subsp. aureus ST228/10497 (MRSA) (Prokaryotes > Bacteria > Bacilli > Staphylococcus)
Projected from a reference pathway through KEGG orthologs, so not all of it need apply to this organism.
Class: Genetic Information Processing > Translation

Genes
SAI2T2_SSU-rRNA (SAI2T2_1003540): SSU ribosomal RNA [K01977]
SAI2T2_SSU-rRNA (SAI2T2_1003920): SSU ribosomal RNA [K01977]
SAI2T2_SSU-rRNA (SAI2T2_1014080): SSU ribosomal RNA [K01977]
SAI2T2_SSU-rRNA (SAI2T2_1015180): SSU ribosomal RNA [K01977]
SAI2T2_SSU-rRNA (SAI2T2_1016080): SSU ribosomal RNA [K01977]
SAI2T2_LSU-rRNA (SAI2T2_1003570): LSU ribosomal RNA [K01980]
SAI2T2_LSU-rRNA (SAI2T2_1003940): LSU ribosomal RNA [K01980]
SAI2T2_LSU-rRNA (SAI2T2_1014050): LSU ribosomal RNA [K01980]
SAI2T2_LSU-rRNA (SAI2T2_1015170): LSU ribosomal RNA [K01980]
SAI2T2_LSU-rRNA (SAI2T2_1016070): LSU ribosomal RNA [K01980]
SAI2T2_1010690: RNA binding S1 domain protein [K02945]
rpsB (SAI2T2_1009010): 30S ribosomal protein S2 [K02967]
rpsC (SAI2T2_1016610): 30S ribosomal protein S3 [K02982]
rpsD (SAI2T2_1012580): 30S ribosomal protein S4 [K02986]
rpsE (SAI2T2_1016570): 30S ribosomal protein S5 [K02988]
rpsG (SAI2T2_1004170): 30S ribosomal protein S7 [K02992]
rplA (SAI2T2_1004120): 50S ribosomal protein L1 [K02863]
rplB (SAI2T2_1016620): 50S ribosomal protein L2 [K02886]
rplC (SAI2T2_1016640): 50S ribosomal protein L3 [K02906]
rplD (SAI2T2_1016630): 50S ribosomal protein L4 [K02926]
rplE (SAI2T2_1016590): 50S ribosomal protein L5 [K02931]
rplF (SAI2T2_1016580): 50S ribosomal protein L6 [K02933]
rplJ (SAI2T2_1004130): 50S ribosomal protein L10 [K02864]
rplY (SAI2T2_1003720): 50S ribosomal protein L25 [K02897]
